One subsystem of filtered-Reactions.tbl (DriesClose/Validation-PaRMMoSaHN), a genome-scale metabolic model of an organism or community that the file does not name: 21 reactions and 3 genes.

- UDPglucuronate + Estrone ⇌ UDP + Estrone glucuronide in the cytosol. UDPglucuronate beta-D-glucuronosyltransferase(acceptor-unspecific) (EC 2.4.1.17), encoded by EGBHEG_21365 or EGBHEG_25485.
- 2 H+ + 2 UDPglucuronate + Bilirubin → 2 UDP + Bilirubin-bisglucuronoside in the cytosol. UDPglucuronate beta-D-glucuronosyltransferase(acceptor-unspecific) (EC 2.4.1.17), encoded by EGBHEG_21365 or EGBHEG_25485.
- UDPglucuronate + Androsterone ⇌ UDP + Androsterone glucuronide in the cytosol. UDPglucuronate beta-D-glucuronosyltransferase(acceptor-unspecific) (EC 2.4.1.17), encoded by EGBHEG_21365 or EGBHEG_25485.
- UDPglucuronate + Testosterone ⇌ UDP + Testosterone glucuronide in the cytosol. 17beta-hydroxysteroid UDP-glucuronosyltransferase (EC 2.4.1.17), encoded by EGBHEG_21365 or EGBHEG_25485.
- H+ + UDPglucuronate + Tretin M → UDP + Retinoyl glucuronide in the cytosol. rxn02078 (EC 2.4.1.17), encoded by EGBHEG_21365 or EGBHEG_25485.
- UDPglucuronate + Estradiol ⇌ UDP + Estradiol-17beta 3-glucuronide in the cytosol. UDPglucuronate beta-D-glucuronosyltransferase(acceptor-unspecific) (EC 2.4.1.17), encoded by EGBHEG_21365 or EGBHEG_25485.
- UDPglucuronate + Etiocholan-3alpha-ol-17-one ⇌ UDP + Etiocholan-3alpha-ol-17-one 3-glucuronide in the cytosol. UDPglucuronate beta-D-glucuronosyltransferase(acceptor-unspecific) (EC 2.4.1.17), encoded by EGBHEG_21365 or EGBHEG_25485.
- UDPglucuronate + 2-Methoxyestrone ⇌ UDP + 2-Methoxyestrone 3-glucuronide in the cytosol. UDPglucuronate beta-D-glucuronosyltransferase(acceptor-unspecific) (EC 2.4.1.17), encoded by EGBHEG_21365 or EGBHEG_25485.
- UDPglucuronate + 2-Methoxyestradiol-17beta ⇌ UDP + 2-Methoxy-estradiol-17beta 3-glucuronide in the cytosol. UDPglucuronate beta-D-glucuronosyltransferase(acceptor-unspecific) (EC 2.4.1.17), encoded by EGBHEG_21365 or EGBHEG_25485.
- UDPglucuronate + Estriol ⇌ UDP + 16-Glucuronide-estriol in the cytosol. UDPglucuronate beta-D-glucuronosyltransferase(acceptor-unspecific) (EC 2.4.1.17), encoded by EGBHEG_21365 or EGBHEG_25485.
- UDPglucuronate + Trichloroethanol ⇌ UDP + Urochloralic acid in the cytosol. UDP-glucuronate beta-D-glucuronosyltransferase (EC 2.4.1.17), encoded by EGBHEG_21365 or EGBHEG_25485.
- 3-phosphoadenylylsulfate + Phenol → H+ + Adenosine 3-5-bisphosphate + Arylsulfate in the cytosol. 3'-Phosphoadenylylsulfate:phenol sulfotransferase (EC 2.8.2.1), encoded by EGBHEG_15380.
- UDPglucuronate + SN-38 ⇌ UDP + SN-38G in the cytosol. rxn11787 (EC 2.4.1.17), encoded by EGBHEG_21365 or EGBHEG_25485.
- UDPglucuronate + Codeine ⇌ UDP + Codeine-6-glucuronide in the cytosol. rxn11789 (EC 2.4.1.17), encoded by EGBHEG_21365 or EGBHEG_25485.
- UDPglucuronate + Morphine ⇌ UDP + Morphine-3-glucuronide in the cytosol. rxn11790 (EC 2.4.1.17), encoded by EGBHEG_21365 or EGBHEG_25485.
- UDPglucuronate + Morphine ⇌ UDP + Morphine-6-glucuronide in the cytosol. rxn11791 (EC 2.4.1.17), encoded by EGBHEG_21365 or EGBHEG_25485.
- UDPglucuronate + ROH ⇌ UDP + Glucuronide in the cytosol. UDPglucuronate beta-D-glucuronosyltransferase (acceptor-unspecific) (EC 2.4.1.17), encoded by EGBHEG_21365 or EGBHEG_25485.
- H2O + UDPglucuronate → UDP + Glucuronate in the cytosol. UDP-glucuronate glucuronohydrolase (EC 2.4.1.17), encoded by EGBHEG_21365 or EGBHEG_25485.
- H2O + UDPglucuronate → UDP + beta-D-Glucuronic acid in the cytosol. UDP-glucuronate glucuronohydrolase (EC 2.4.1.17), encoded by EGBHEG_21365 or EGBHEG_25485.
- UDPglucuronate + 4-(Methylnitrosamino)-1-(3-pyridyl)-1-butanol ⇌ UDP + 4-(Methylnitrosamino)-1-(3-pyridyl)-1-butanol glucuronide in the cytosol. R09426 (EC 2.4.1.17), encoded by EGBHEG_21365 or EGBHEG_25485.
- H+ + UDPglucuronate + 4-(Methylnitrosamino)-1-(3-pyridyl)-1-butanol ⇌ UDP + NNAL-N-glucuronide in the cytosol. R09427 (EC 2.4.1.17), encoded by EGBHEG_21365 or EGBHEG_25485.

Genes: EGBHEG_21365, EGBHEG_25485, EGBHEG_15380

Subsystem: thyroid hormone metabolism II (via conjugation and/or degradation)